phosphopantothenate biosynthesis II in an organism or community that the file does not name
Subsystem of L_lactis_310 (DriesClose/Validation-PaRMMoSaHN), a genome-scale metabolic model of an organism or community that the file does not name. It holds 3 reactions and 1 gene.

reaction | equation | compartment | EC | gene rule | PMID
ATP:pantothenate 4'-phosphotransferase | ATP + Pantetheine => H+ + ADP + Phosphopantetheine | cytosol | 2.7.1.33 | MAHDIM_07860 | -
ATP:pantothenate 4'-phosphotransferase | ATP + N-Pantothenoylcysteine => H+ + ADP + (R)-4'-Phosphopantothenoyl-L-cysteine | cytosol | 2.7.1.33 | MAHDIM_07860 | -
ATP:pantothenate 4'-phosphotransferase | ATP + PAN => H+ + ADP + 4-phosphopantothenate | cytosol | 2.7.1.33 | MAHDIM_07860 | -